Roseibacterium-elongatum (paromita98/RECONSTRUCTION-OF-GENOME-SCALE-METABOLIC-MODEL): succinate to chytochrome c oxidase via cytochrome c6
Organism: Roseicyclus elongatus
7 reactions and 8 genes.

reaction | equation | compartment | EC | gene rule | PMID
Ferrocytochrome-c:oxygen oxidoreductase | 4 H+ + O2 + 4 Cytochrome c2+ -> 2 H2O + 4 Cytochrome c3+ | cytosol | 1.9.3.1 | (NZ_CP004372_1_2002897_2001473 or NZ_CP004372_1_2678209_2676494 or NZ_CP004372_1_619699_618104) and NZ_CP004372_1_59273_58467 and (NZ_CP004372_1_618086_617367 or NZ_CP004372_1_61981_61094) | -
fumarate reductase | Fumarate + Menaquinol 8 -> Succinate + Menaquinone 8 | cytosol | 1.3.5.1 | NZ_CP004372_1_1661608_1660919 | -
fumarate reductase complex (i.e. FRD, involved in anaerobic respiration, repressed in aerobic respiration) | Succinate + Ubiquinone-8 -> Fumarate + Ubiquinol-8 | cytosol | 1.3.5.1 | NZ_CP004372_1_1661608_1660919 or NZ_CP004372_1_1663525_1661729 | -
fumarate reductase | Fumarate + 2-Demethylmenaquinol 8 -> Succinate + 2-Demethylmenaquinone 8 | cytosol | 1.3.5.1 | NZ_CP004372_1_1661608_1660919 | -
Succinic dehydrogenase | Succinate + Ubiquinone-6 -> Fumarate + Ubiquinol-6 | cytosol | 1.3.5.1 | NZ_CP004372_1_1661608_1660919 or NZ_CP004372_1_1663525_1661729 | -
succinate dehydrogenase (menaquinol 7:0 proton) | Fumarate [cytosol] + mql7 [extracellular space] <-> Succinate [cytosol] + Menaquinone 7 [extracellular space] | several | 1.3.5.1 | NZ_CP004372_1_1661608_1660919 | -
succinate dehydrogenase (methylmenaquinol 7: 0proton) | Fumarate [cytosol] + methymenaquinol 7 [extracellular space] -> Succinate [cytosol] + methylmenaquinone 7 [extracellular space] | several | 1.3.5.1 | NZ_CP004372_1_1661608_1660919 | -

Genes: NZ_CP004372_1_2002897_2001473, NZ_CP004372_1_2678209_2676494, NZ_CP004372_1_619699_618104, NZ_CP004372_1_59273_58467, NZ_CP004372_1_618086_617367, NZ_CP004372_1_61981_61094, NZ_CP004372_1_1661608_1660919, NZ_CP004372_1_1663525_1661729